iYL1228 strain model KP9721: Exchange
Organism: Klebsiella pneumoniae strain KP9721
19 reactions and 5 genes.

- L-alanine-D-glutamate-meso-2,6-diaminoheptanedioate-D-alanine + H2O -> L-alanine-D-glutamate-meso-2,6-diaminoheptanedioate + D-Alanine in the periplasm. Tetrapeptide L,D-carboxypeptidase (periplasm), no gene assigned.
- Trans-Aconitate <-> Cis-Aconitate in the cytosol. Aconitate isomerase (spontaneous) (EC 5.3.3.7), encoded by KPN_SPONT.
- N-Acetyl-D-glucosamine(anhydrous)N-Acetylmuramyl-tetrapeptide + H2O -> D-Alanine + N-Acetyl-D-glucosamine(anhydrous)N-Acetylmuramyl-tripeptide in the periplasm. N-Acetyl-D-glucosamine(anhydrous)N-Acetylmuramyl-tetrapeptide L,D-carboxypeptidase (periplasmic), no gene assigned.
- Agmatine [periplasm] + Putrescine [cytosol] <-> Agmatine [cytosol] + Putrescine [periplasm]. Agmatine/putrescine antiporter (periplasm), encoded by KPN_00537.
- L-2-Amino-3-oxobutanoate + H+ -> Aminoacetone + CO2 in the cytosol. L-2-amino-3-oxobutanoate decarboxylation (spontaneous) (EC 1.1.1.381), encoded by KPN_SPONT.
- H2O + Adenosine 3',5'-bisphosphate -> AMP C10H12N5O7P + Phosphate in the cytosol. 3',5'-bisphosphate nucleotidase (EC 3.1.3.7, 3.1.3.97), no gene assigned.
- 2,3-diketo-5-methylthio-1-phosphopentane + H2O + O2 -> 2-keto-4-methylthiobutyrate + Formate + 2 H+ + Phosphate in the cytosol. 2,3-diketo-5-methylthio-1-phosphopentane degradation reaction, no gene assigned.
- 2-keto-4-methylthiobutyrate + L-Glutamate -> 2-Oxoglutarate + L-Methionine in the cytosol. 2-keto-4-methylthiobutyrate transamination (EC 2.6.1.5, 2.6.1.57), no gene assigned.
- 2,3-diketo-5-methylthio-1-phosphopentane + 3 H2O + 2 NAD+ -> 2-keto-4-methylthiobutyrate + Formate + 4 H+ + 2 NADH + Phosphate in the cytosol. 2,3-diketo-5-methylthio-1-phosphopentane degradation reaction, no gene assigned.
- Dihydroneopterin monophosphate + H2O -> Dihydroneopterin + Phosphate in the cytosol. Dihydroneopterin monophosphate dephosphorylase (EC 3.6.1, 3.6.1.-), no gene assigned.
- Fe2+ + Protoporphyrin -> 2 H+ + Protoheme C34H30FeN4O4 in the cytosol. Ferrochelatase (EC 4.99.1.1), no gene assigned.
- H2O + Sucrose 6-phosphate -> D-Fructose + D-Glucose 6-phosphate in the cytosol. Beta-fructofuranosidase (EC 3.2.1.26), encoded by KPN_00513.
- Acetyl-ACP + Malonate -> Acetate + Malonyl-[acyl-carrier protein] in the cytosol. Malonyl-ACP transferase (EC 2.3.1.187), encoded by KPN_01563.
- H2O + NAD+ -> ADPribose C15H21N5O14P2 + H+ + Nicotinamide in the cytosol. NAD nucleosidase (EC 3.2.2.5, 3.2.2.6, 3.5.1.-), no gene assigned.
- 2-Octaprenylphenol + 2 ATP C10H12N5O13P3 + 3 H2O + NAD+ -> 2-Octaprenyl-6-hydroxyphenol + 2 ADP C10H12N5O10P2 + 3 H+ + NADH + 2 Phosphate in the cytosol. 2-Octaprenylphenol hydroxylase (anaerobic), no gene assigned.
- NAD+ + Pyridoxine 5'-phosphate -> H+ + NADH + Pyridoxal 5'-phosphate in the cytosol. Pyridoxine 5'-phosphate oxidase (anaerboic, no gene assigned.
- H2O + 1,2-dihexadec-9-enoyl-sn-glycerol 3-phosphate -> 1-hexadec-9-enoyl-sn-glycerol 3-phosphate + H+ + Hexadecenoate (n-C16:1) in the periplasm. Phospholipase A2 (phosphatidate, n-C16:1) (periplasm), encoded by pldA.
- ATP C10H12N5O13P3 + Alpha-D-Ribose 1-phosphate -> ADP C10H12N5O10P2 + H+ + D-Ribose 1,5-bisphosphate in the cytosol. Ribose 1-phosphokinase, no gene assigned.
- Undecaprenyl phosphate-4-amino-4-deoxy-L-arabinose [cytosol] -> Undecaprenyl phosphate-4-amino-4-deoxy-L-arabinose [periplasm]. Transport (cytoplasm to periplasm), no gene assigned.

Genes: KPN_SPONT, KPN_00537, KPN_00513, KPN_01563, pldA